ic_1306 (pascalaldo/bigg_models_data): Pyruvate metabolism
Organism: an organism or community that the file does not name
12 reactions and 29 genes.
The model file names no subsystems; reactions are grouped by the subsystem or pathway that their identifiers have in BiGG, VMH, KEGG or MetaCyc, so a group may be only a fragment of its pathway.

1. acetate kinase, EC 2.7.2.1, 2.7.2.15
   Acetate + ATP ⇌ Acetyl phosphate + ADP  (cytosol)
   Genes: c4530 or c2838 or purT

2. phosphotransacetylase, EC 2.3.1.8
   Acetyl-CoA + Phosphate ⇌ Acetyl phosphate + CoA  (cytosol)
   Genes: c2840 or c2983

3. acetyl-CoA synthetase, EC 6.2.1.1
   Acetate + ATP + CoA → Acetyl-CoA + AMP + Diphosphate  (cytosol)
   Genes: c5064

4. acetaldehyde dehydrogenase (acetylating), EC 1.2.1.10
   Acetaldehyde + CoA + NAD+ ⇌ Acetyl-CoA + H+ + NADH  (cytosol)
   Genes: c1705

5. pyruvate synthase
   CoA + 2 flavodoxin semi oxidized + Pyruvate ⇌ Acetyl-CoA + CO2 + 2 Flavodoxin reduced + H+  (cytosol)
   Genes: (c0771 and c1823) or (c3475 and c1823)

6. alcohol dehydrogenase (ethanol), EC 1.1.1.1, 1.1.1.71
   Ethanol + NAD+ ⇌ Acetaldehyde + H+ + NADH  (cytosol)
   Genes: c1911 or c1705 or c0465

7. D-lactate dehydrogenase, EC 1.1.1.28
   D-Lactate + NAD+ ⇌ H+ + NADH + Pyruvate  (cytosol)
   Genes: c2664 or c1827

8. pyruvate formate lyase, EC 2.3.1.54
   CoA + Pyruvate → Acetyl-CoA + Formate  (cytosol)
   Genes: (c1038 and pflB) or (c1038 and c3872) or (c4910 and c4911) or ((c1038 and pflB) and c3103)

9. Formate-hydrogen lyase
   Formate + H+ → CO2 + H2  (cytosol)
   Genes: c5625 and (c3279 and c3280 and c3281 and c3282 and c3283 and c3284) Closed in the default model.

10. Pyruvate flavodoxin oxidoreductase, EC 1.2.7.-, 1.2.7.1
   CoA + flavodoxin-oxidized + H+ + Pyruvate → Acetyl-CoA + CO2 + flavodoxin-reduced  (cytosol)
   Genes: (c0771 and c1823) or (c3475 and c1823)

11. (S)-Malate:(acceptor) oxidoreductase, EC 1.1.5.4
   FAD + L-Malate → FADH2 + Oxaloacetate  (cytosol)
   Genes: c2751

12. oxaloacetate decarboxylase, EC 1.1.1.38, 1.1.1.40, 4.1.1.3
   H+ + Oxaloacetate → CO2 + Pyruvate  (cytosol)
   Genes: c2263

Genes: c1705, c4530, c2838, purT, c5064, c1911, c0465, c5625, c3279, c3280, c3281, c3282, c3283, c3284, c2664, c1827, c2263, c1038, pflB, c3872, c4910, c4911, c3103, c0771, c1823, c3475, c2840, c2983, c2751